EMBL GEMs Thermus scotoductus SA 01: Murein Biosynthesis
Organism: Thermus scotoductus SA 01
3 reactions and 4 genes.
The model file names no subsystems; reactions are grouped by the subsystem or pathway that their identifiers have in BiGG, VMH, KEGG or MetaCyc, so a group may be only a fragment of its pathway.

reaction | equation | compartment | EC | gene rule | PMID
Murein polymerizing transglycosylase | 2 Undecaprenyl-diphospho-N-acetylmuramoyl-(N-acetylglucosamine)-L-ala-D-glu-meso-2,6-diaminopimeloyl-D-ala-D-ala [cytosol] -> 2 H+ [cytosol] + 2 Undecaprenyl diphosphate [cytosol] + Two linked disacharide pentapeptide murein units (uncrosslinked, middle of chain) [periplasm] | several | - | WP_015717331.1 or WP_041438457.1 or (WP_015716766.1 and WP_041438457.1) | -
Murein crosslinking transpeptidase 1B:(A2pm->A2pm) (periplasm) | Two linked disacharide pentapeptide murein units (uncrosslinked, middle of chain) -> D-Alanyl-D-alanine + Two disacharide linked murein units, pentapeptide corsslinked tripeptide (A2pm->A2pm) (middle of chain) | periplasm | - | WP_015717411.1 or WP_041438457.1 | -
Murein L,D-carboxypeptidase (murein5px3p) (periplasm) | H2O + Two disacharide linked murein units, pentapeptide corsslinked tripeptide (A2pm->A2pm) (middle of chain) -> D-Alanyl-D-alanine + Two disacharide linked murein units, tripeptide crosslinked tripeptide (A2pm->A2pm) (middle of chain) | periplasm | 3.4.17.13 | - | -